blankName (saracardoso/Metabolic_Models): Bile acid biosynthesis (part 1 of 2)
Organism: Homo sapiens
230 reactions and 97 genes.

- cholesterol + H+ + NADPH + O2 -> 7alpha-hydroxycholesterol + H2O + NADP+ in the endoplasmic reticulum. MAR01581 (EC 1.14.13.17), encoded by CYP7A1. PMID 1591235, 2106520, 7288293. Closed in the default model.
- 7alpha-hydroxycholesterol + NAD+ -> 7alpha-hydroxycholest-4-en-3-one + H+ + NADH in the endoplasmic reticulum. MAR01584 (EC 1.1.1.181), encoded by HSD3B7. Closed in the default model.
- 7alpha-hydroxycholest-4-en-3-one + H+ + NADPH + O2 -> 7alpha,12alpha-dihydroxycholest-4-en-3-one + H2O + NADP+ in the endoplasmic reticulum. MAR01589 (EC 1.14.13.95), encoded by CYP8B1. PMID 1591235, 6806291. Closed in the default model.
- 7alpha-hydroxycholest-4-en-3-one + H+ + NADH + O2 -> 7alpha,12alpha-dihydroxycholest-4-en-3-one + H2O + NAD+ in the endoplasmic reticulum. MAR01590 (EC 1.14.13.95), encoded by CYP8B1.
- 7alpha-hydroxycholesterol + NADP+ -> 7alpha-hydroxycholest-4-en-3-one + H+ + NADPH in the endoplasmic reticulum. MAR01585 (EC 1.1.1.181), encoded by HSD3B7. PMID 12679481. Closed in the default model.
- 7alpha,12alpha-dihydroxycholest-4-en-3-one + H+ + NADPH -> 7alpha,12alpha-dihydroxy-5beta-cholestan-3-one + NADP+ in the cytosol. MAR01595 (EC 1.3.1.3, 1.3.99.6), encoded by AKR1D1. PMID 7508385.
- 7alpha,12alpha-dihydroxy-5beta-cholestan-3-one + H+ + NADH -> 5beta-cholestan-3alpha,7alpha,12alpha-triol + NAD+ in the cytosol. MAR01598 (EC 1.1.1.50), encoded by AKR1C4. PMID 1591235, 3459552. Closed in the default model.
- 5beta-cholestan-3alpha,7alpha,12alpha-triol + H+ + NADPH + O2 -> 5beta-cholestane-3alpha,7alpha,12alpha,26-tetrol + H2O + NADP+ in the cytosol. MAR01604 (EC 1.14.13.15), encoded by CYP27A1. PMID 1591235, 271969, 4026854, 7077149. Closed in the default model.
- 5beta-cholestane-3alpha,7alpha,12alpha,26-tetrol + NAD+ -> 3alpha,7alpha,12alpha-trihydroxy-5beta-cholestan-26-al + H+ + NADH in the cytosol. MAR01608 (EC 1.14.13.15), encoded by CYP27A1. PMID 1591235, 6338006. Closed in the default model.
- 3alpha,7alpha,12alpha-trihydroxy-5beta-cholestan-26-al + H2O + NAD+ -> 3alpha,7alpha,12alpha-trihydroxy-5beta-cholestanate + 2 H+ + NADH in the cytosol. MAR01611 (EC 1.14.13.15), encoded by CYP27A1. PMID 1591235, 5723340, 5914340. Closed in the default model.
- 3alpha,7alpha,12alpha-trihydroxy-5beta-cholestanate + ATP + CoA -> 25(R)THCA-CoA + AMP + PPi in the cytosol. MAR01627 (EC 6.2.1.7), encoded by SLC27A5 or SLC27A2. PMID 10479480, 10749848, 11980911.
- 3alpha,7alpha,12alpha-trihydroxy-5beta-cholestanate + 2 H+ + NADH -> H2O + NAD+ + 3alpha,7alpha,12alpha-trihydroxy-5beta-cholestan-27-al in the cytosol. Aldehyde Dehydrogenase (NAD+) (EC 1.2.1.3), encoded by ALDH3A1 or ALDH9A1. PMID 1591235. Closed in the default model.
- H2O + NADP+ + 3alpha,7alpha,12alpha-trihydroxy-5beta-cholestan-27-al -> 3alpha,7alpha,12alpha-trihydroxy-5beta-cholestanate + 2 H+ + NADPH in the cytosol. RE2626C, no gene assigned. PMID 9210654, 9660774. Closed in the default model.
- 3alpha,7alpha,12alpha-trihydroxy-5beta-cholestan-26-al + H+ + NADH -> 5beta-cholestane-3alpha,7alpha,12alpha,27-tetraol + NAD+ in the cytosol. MAR01803 (EC 1.14.13.15), encoded by CYP27A1. PMID 9660774. Closed in the default model.
- 5beta-cholestane-3alpha,7alpha,12alpha,27-tetraol + H+ + NADPH + O2 -> 5beta-cholestane-3alpha,7alpha,12alpha,27,27-pentaol + H2O + NADP+ in the cytosol. MAR01804 (EC 1.14.13.-), encoded by CYP2E1 or CYP27A1. PMID 9210654, 9660774. Closed in the default model.
- 5beta-cholestane-3alpha,7alpha,12alpha,27,27-pentaol -> H2O + 3alpha,7alpha,12alpha-trihydroxy-5beta-cholestan-27-al in the cytosol. RE3252C, no gene assigned. PMID 9210654, 9660774. Closed in the default model.
- 5beta-cholestane-3alpha,7alpha,12alpha,26-tetrol + H+ + NADPH + O2 -> 5beta-cholestane-3alpha,7alpha,12alpha,27,27-pentaol + H2O + NADP+ in the cytosol. RE3251C, no gene assigned. PMID 9210654, 9660774. Closed in the default model.
- 7alpha,12alpha-dihydroxy-5beta-cholestan-3-one + H+ + NADPH -> 5beta-cholestan-3alpha,7alpha,12alpha-triol + NADP+ in the cytosol. MAR01599 (EC 1.1.1.50, 1.1.1.213), encoded by AKR1C2 or AKR1C1 or AKR1C3 or AKR1C4. PMID 1591235, 3459552.
- 5beta-cholestan-3alpha,7alpha,12alpha-triol + H+ + NADPH + O2 -> 5beta-cholestane-3alpha,7alpha,12alpha,26-tetrol + H2O + NADP+ in the mitochondria. MAR01605 (EC 1.14.13.15), encoded by CYP27A1. PMID 1708392, 2019602, 9660774. Closed in the default model.
- 5beta-cholestane-3alpha,7alpha,12alpha,26-tetrol + NAD+ -> 3alpha,7alpha,12alpha-trihydroxy-5beta-cholestan-26-al + H+ + NADH in the mitochondria. MAR01609 (EC 1.14.13.15), encoded by CYP27A1. Closed in the default model.
- 3alpha,7alpha,12alpha-trihydroxy-5beta-cholestan-26-al + NADH + O2 -> 3alpha,7alpha,12alpha-trihydroxy-5beta-cholestanate + H2O + NAD+ in the mitochondria. MAR01613 (EC 1.14.13.15), encoded by CYP27A1. Closed in the default model.
- 3alpha,7alpha,12alpha-trihydroxy-5beta-cholestanate + 2 H+ + NADH -> 3alpha,7alpha,12alpha-trihydroxy-5beta-cholestan-27-al + H2O + NAD+ in the mitochondria. Aldehyde Dehydrogenase (NAD+) (EC 1.2.1.3), encoded by ALDH2 or ALDH1B1 or ALDH7A1. PMID 1591235. Closed in the default model.
- 3alpha,7alpha,12alpha-trihydroxy-5beta-cholestan-27-al + H+ + NADH -> 5beta-cholestane-3alpha,7alpha,12alpha,27-tetraol + NAD+ in the mitochondria. MAR01806 (EC 1.14.13.15), encoded by CYP27A1. PMID 9660774. Closed in the default model.
- 5beta-cholestane-3alpha,7alpha,12alpha,27-tetraol + H+ + NADPH + O2 -> 5beta-cholestane-3alpha,7alpha,12alpha,27,27-pentaol + H2O + NADP+ in the mitochondria. MAR01805 (EC 1.14.13.-), encoded by CYP2E1 or CYP27A1. PMID 9210654, 9660774. Closed in the default model.
- 3alpha,7alpha,12alpha-trihydroxy-5beta-cholestan-27-al + H2O -> 5beta-cholestane-3alpha,7alpha,12alpha,27,27-pentaol in the mitochondria. MAR01807 (EC 1.14.13.15), encoded by CYP27A1. PMID 9210654, 9660774. Closed in the default model.
- 3alpha,7alpha,12alpha-trihydroxy-5beta-cholestan-27-al + H2O + NADP+ -> 3alpha,7alpha,12alpha-trihydroxy-5beta-cholestanate + 2 H+ + NADPH in the mitochondria. RE2626M, encoded by CYP27A1. PMID 9210654, 9660774. Closed in the default model.
- 3alpha,7alpha,12alpha-trihydroxy-5beta-cholestan-26-al + NADPH + O2 -> 3alpha,7alpha,12alpha-trihydroxy-5beta-cholestanate + H2O + NADP+ in the mitochondria. MAR01614 (EC 1.14.13.15), encoded by CYP27A1. PMID 1708392, 9660774. Closed in the default model.
- 5beta-cholestane-3alpha,7alpha,12alpha,26-tetrol + NADP+ -> 3alpha,7alpha,12alpha-trihydroxy-5beta-cholestan-26-al + H+ + NADPH in the mitochondria. MAR01610 (EC 1.14.13.15), encoded by CYP27A1. PMID 1708392, 9660774. Closed in the default model.
- 5beta-cholestane-3alpha,7alpha,12alpha,26-tetrol + NAD+ -> 3alpha,7alpha,12alpha-trihydroxy-5beta-cholestan-27-al + H+ + NADH in the mitochondria. RE2625M (EC 1.14.13.67), encoded by CYP27A1. PMID 9660774. Closed in the default model.
- 5beta-cholestane-3alpha,7alpha,12alpha,26-tetrol + H+ + NADPH + O2 -> 5beta-cholestane-3alpha,7alpha,12alpha,27,27-pentaol + H2O + NADP+ in the mitochondria. RE3251M, encoded by CYP27A1. PMID 9210654, 9660774. Closed in the default model.
- 3alpha,7alpha,12alpha-trihydroxy-5beta-cholestanate + ATP + CoA -> 25(R)THCA-CoA + AMP + PPi in the endoplasmic reticulum. MAR01624 (EC 6.2.1.7), encoded by SLC27A5 or SLC27A2. PMID 10198260, 3183523, 8301225.
- 3alpha,7alpha,12alpha-trihydroxy-5beta-cholestanate + ATP + CoA -> 25(R)THCA-CoA + AMP + PPi in the peroxisome. MAR01625 (EC 6.2.1.7), encoded by SLC27A5 or SLC27A2.
- 25(R)THCA-CoA -> 25(S)THCA-CoA in the peroxisome. MAR01632 (EC 5.1.99.4), encoded by AMACR. PMID 11864182, 11060344, 10709654, 11060344, 11060344.
- 25(S)THCA-CoA + FADH2 + O2 -> 3alpha,7alpha,12alpha-trihydroxy-5beta-cholest-24-enoyl-CoA + FAD + 2 H2O in the peroxisome. MAR01638 (EC 1.3.3.6, 1.17.99.-), encoded by ACOX3 or ACOX1.
- 3alpha,7alpha,12alpha-trihydroxy-5beta-cholest-24-enoyl-CoA + H2O -> (24R,25R)3alpha,7alpha,12alpha,24-tetrahydroxy-5beta-cholestanoyl-CoA in the peroxisome. MAR01642 (EC 4.2.1.107), encoded by ACAA1 and EHHADH and HSD17B4. PMID 8902629. Closed in the default model.
- (24R,25R)3alpha,7alpha,12alpha,24-tetrahydroxy-5beta-cholestanoyl-CoA + NAD+ -> 3alpha,7alpha,12alpha-trihydroxy-5beta-24-oxocholestanoyl-CoA + H+ + NADH in the peroxisome. MAR01646 (EC 1.1.1.35, 1.1.1.211), encoded by ACAA1 and EHHADH and HSD17B4. PMID 11330072.
- 3alpha,7alpha,12alpha-trihydroxy-5beta-24-oxocholestanoyl-CoA + CoA -> choloyl-CoA + propanoyl-CoA in the peroxisome. MAR01652 (EC 2.3.1.176, 2.3.1.16), encoded by ACAA1 or SCP2 or MYO5B. PMID 1121274, 11356164, 6378901.
- choloyl-CoA + H2O -> cholate + CoA + H+ in the peroxisome. MAR01663 (EC 3.1.2.27), encoded by ACOT8. PMID 11454857, 10944470, 10817395, 11673457.
- choloyl-CoA + taurine -> CoA + taurocholate in the peroxisome. MAR01667 (EC 2.3.1.65), encoded by BAAT. PMID 10884298, 12239217, 12543708, 15026425, 3741411, 6884990.
- choloyl-CoA + glycine -> CoA + glycocholate in the peroxisome. Bile Acid Coenzyme A: Amino Acid N-Acyltransferase (EC 2.3.1.65), encoded by BAAT. Closed in the default model.
- 3alpha,7alpha,12alpha-trihydroxy-5beta-cholest-24-enoyl-CoA + H+ + NADPH + O2 -> 3alpha,7alpha,12alpha-trihydroxy-5beta-24-oxocholestanoyl-CoA + H2O + NADP+ in the peroxisome. Hydroxysteroid (17-Beta) Dehydrogenase 4 (EC 3.10.1.1), encoded by HSD17B4.
- 25(S)THCA-CoA + O2 -> 3alpha,7alpha,12alpha-trihydroxy-5beta-cholest-24-enoyl-CoA + H2O2 in the peroxisome. MAR01639 (EC 1.3.3.6, 1.17.99.-), encoded by ACOX3 or ACOX1. PMID 11356170, 8943006.
- 25(R)THCA-CoA -> 25(S)THCA-CoA in the mitochondria. MAR01635 (EC 5.1.99.4), encoded by AMACR. PMID 11864182, 11060344, 10709654, 11060344, 11060344.
- 25(S)THCA-CoA + O2 -> 3alpha,7alpha,12alpha-trihydroxy-5beta-cholest-24-enoyl-CoA + H2O2 in the mitochondria. MAR01637 (EC 1.3.3.6, 1.17.99.-), encoded by ACOX3 or ACOX1. PMID 10709654.
- 3alpha,7alpha,12alpha-trihydroxy-5beta-24-oxocholestanoyl-CoA + CoA -> choloyl-CoA + propanoyl-CoA in the mitochondria. MAR01653 (EC 2.3.1.176, 2.3.1.16), encoded by ACAA1 or SCP2 or MYO5B. PMID 1121274, 11356164, 6378901.
- choloyl-CoA + H2O -> cholate + CoA + H+ in the mitochondria. MAR01662 (EC 3.1.2.27), encoded by ACOT8. PMID 11454857, 10944470, 10817395, 11673457.
- H2O + propanoyl-CoA -> CoA + H+ + propanoate in the mitochondria. MAR03799 (EC 3.1.2.2), encoded by ACOT7 or ACOT2 or BAAT or ACOT4 or ACOT1 or ACOT6. PMID 11013297, 11013297. Closed in the default model.
- ATP [cytosol] + choloyl-CoA [cytosol] + H2O [cytosol] -> ADP [cytosol] + choloyl-CoA [peroxisome] + H+ [cytosol] + Pi [cytosol]. MAR01659, encoded by IDH3G or PDZD4 or ABCD1 or SLC6A8 or PNCK or DUSP9 or SSR4 or SRPK3 or BCAP31 or PLXNB3 or L1CAM. PMID 18619829. Closed in the default model.
- choloyl-CoA + H2O -> cholate + CoA + H+ in the cytosol. MAR01660 (EC 3.1.2.27), encoded by ACOT8. PMID 10884298.
- cholate + H2O + NADP+ -> 3alpha,12alpha-dihydroxy-5beta-cholanate + H+ + NADPH + O2 in the cytosol. MAR01830 (EC 1.14.13.17), encoded by CYP7A1. PMID 12393855, 11344576.
- 3alpha,12alpha-dihydroxy-5beta-cholanate + ATP + CoA <-> AMP + deoxycholoyl-CoA + PPi in the cytosol. MAR01832 (EC 6.2.1.7), encoded by SLC27A5 or SLC27A2. PMID 6639941.
- CoA + H+ + taurodeoxycholate <-> deoxycholoyl-CoA + taurine in the cytosol. MAR01835 (EC 2.3.1.65), encoded by BAAT. PMID 11980911, 11980911, 10884298.
- deoxycholoyl-CoA + glycine -> CoA + glycodeoxycholate in the cytosol. MAR10069, no gene assigned.
- 3alpha,12alpha-dihydroxy-5beta-cholanate + glycine + H+ <-> glycodeoxycholate + H2O in the cytosol. MAR01834 (EC 3.5.1.24), no gene assigned.
- glycodeoxycholate + PAPS -> H+ + PAP + Glycodeoxycholic acid 3-sulfate in the cytosol. Glycodeoxycholic acid sulfotransferase (EC 2.8.2.14), encoded by SULT2A1. PMID 16949895, 19131563, 25210150. Closed in the default model.
- PAPS + taurolithocholate <-> H+ + PAP + sulfotaurolithocholate in the cytosol. MAR01843 (EC 2.8.2.14), encoded by SULT2A1.
- choloyl-CoA + taurine -> CoA + taurocholate in the cytosol. MAR01668 (EC 2.3.1.65), encoded by BAAT. PMID 10884298, 12239217, 12543708, 15026425, 3741411, 6884990. Closed in the default model.
- PAPS + taurocholate -> H+ + PAP + Taurocholic acid 3-sulfate in the cytosol. Taurocholic acid sulfotransferase (EC 2.8.2.14), encoded by SULT2A1. PMID 16949895, 19131563, 25210150. Closed in the default model.
- chenodeoxycholoyl-CoA + taurine -> CoA + taurochenodeoxycholate in the cytosol. MAR01723 (EC 2.3.1.65), encoded by BAAT. PMID 12810727, 6884990.
- NADPH + O2 + taurochenodeoxycholate -> H2O + NADP+ + Taurohyocholic acid; N-(3alpha,6alpha,7alpha-Trihydroxy-5beta-cholan-24-oyl)taurine in the cytosol. Taurochenodeoxycholic acid 6alpha-hydroxylase (EC 1.14.13.97), encoded by CYP3A4. PMID 10216279, 17263554. Closed in the default model.
- PAPS + taurochenodeoxycholate -> H+ + PAP + Taurochenodeoxycholic acid 3-sulfate in the cytosol. Taurochenodeoxycholic acid sulfotransferase (EC 2.8.2.14), encoded by SULT2A1. PMID 16949895, 19131563, 25210150. Closed in the default model.
- AMP + H+ + PPi + taurolithocholate <-> ATP + lithocholate + taurine in the cytosol. MAR01841 (EC 6.2.1.-, 2.3.1.65), encoded by BAAT. PMID 11980911, 11980911.
- 2 H+ + lithocholate + NADPH + O2 -> H2O + hyodeoxycholate + NADP+ in the cytosol. MAR01838 (EC 1.14.13.97), encoded by CYP3A4. Closed in the default model.
- hyodeoxycholate + UDP-glucuronate -> H+ + UDP + Hyodeoxycholic acid-24glucuronide, HDCA-24G in the cytosol. UDP-Glucuronosyltransferase (UGT) cytosolic (hyodeoxycholic acid) (EC 2.4.1.17), encoded by UGT2A3 or UGT2A1 or UGT1A3. PMID 10529008, 8244999, 21995321, 23756265. Closed in the default model.
- hyodeoxycholate + UDP-glucuronate -> H+ + UDP + Hyodeoxycholic acid-6glucuronide, HDCA-6G in the cytosol. UDP-Glucuronosyltransferase (UGT) cytosolic (hyodeoxycholic acid) (EC 2.4.1.17), encoded by UGT2A3 or UGT2B4 or UGT2B7 or UGT2A1. PMID 10529008, 8244999, 23756265. Closed in the default model.
- ATP + CoA + hyodeoxycholate -> AMP + H+ + PPi + hyodeoxycholoyl-CoA in the cytosol. MAR10121 (EC 6.2.1.7), no gene assigned. Closed in the default model.
- H2O + hyodeoxycholoyl-CoA -> CoA + hyodeoxycholate in the cytosol. MAR10122, no gene assigned. Closed in the default model.
- taurine + hyodeoxycholoyl-CoA -> CoA + H+ + tauro-hyodeoxycholic acid in the cytosol. MAR10123, no gene assigned. Closed in the default model.
- glycine + hyodeoxycholoyl-CoA -> CoA + H+ + glycohyodeoxycholic acid in the cytosol. MAR10124, no gene assigned. Closed in the default model.
- H+ + lithocholate + NADPH + O2 -> 3alpha,12alpha-dihydroxy-5beta-cholanate + H2O + NADP+ in the cytosol. MAR01839 (EC 1.14.13.95), encoded by CYP8B1. PMID 11980911. Closed in the default model.
- 3alpha,12alpha-dihydroxy-5beta-cholanate + H+ + NADPH + O2 -> 2 H2O + NADP+ + 3-dehydro-Deoxycholate in the cytosol. 3-dehydro-deoxycholic acid formation (EC 1.14.13.97), encoded by CYP3A4. PMID 15708356, 17263554. Closed in the default model.
- 3alpha,12alpha-dihydroxy-5beta-cholanate + UDP-glucuronate -> UDP + Deoxycholic acid-24glucuronide, CDA-24G in the cytosol. UDP-Glucuronosyltransferase (UGT) cytosolic (deoxycholic acid) (EC 2.4.1.17), encoded by UGT2B7 or UGT2A1. PMID 23756265, 21995321. Closed in the default model.
- 3alpha,12alpha-dihydroxy-5beta-cholanate + UDP-glucuronate -> UDP + Deoxycholic acid-3glucuronide, CDA-3G in the cytosol. UDP-Glucuronosyltransferase (UGT) cytosolic (deoxycholic acid) (EC 2.4.1.17), encoded by UGT2B7 or UGT2A1. PMID 23756265, 21995321. Closed in the default model.
- 3alpha,12alpha-dihydroxy-5beta-cholanate + PAPS -> H+ + PAP + Deoxycholic acid 3-sulfate in the cytosol. Deoxycholic acid sulfotransferase (EC 2.8.2.14), encoded by SULT2A1. PMID 16949895, 19131563, 25210150. Closed in the default model.
- AMP + glycolithocholate + H+ + PPi <-> ATP + glycine + lithocholate in the cytosol. MAR01844 (EC 6.2.1.-, 2.3.1.65), encoded by BAAT. PMID 11980911, 11980911.
- choloyl-CoA + glycine -> CoA + glycocholate in the cytosol. MAR01670 (EC 2.3.1.65), encoded by BAAT. PMID 10884298, 12239217, 12543708, 15026425, 3741411, 6884990.
- glycocholate + PAPS -> H+ + PAP + Glycocholic acid 3-sulfate in the cytosol. Glycocholic acid sulfotransferase (EC 2.8.2.14), encoded by SULT2A1. PMID 16949895, 19131563, 25210150. Closed in the default model.
- chenodeoxycholoyl-CoA + glycine -> CoA + glycochenodeoxycholate in the cytosol. MAR01722 (EC 2.3.1.65), encoded by BAAT. PMID 12810727, 6884990. Closed in the default model.
- glycochenodeoxycholate + PAPS -> H+ + PAP + Glycochenodeoxycholic acid 3-sulfate in the cytosol. Glycochenodeoxycholic acid sulfotransferase (EC 2.8.2.14), encoded by SULT2A1. PMID 16949895, 19131563, 25210150. Closed in the default model.
- glycine + Ursodeoxycholyl Coenzyme A -> CoA + glycoursodeoxycholate in the cytosol. Formation of Glycoursodeoxycholate, encoded by BAAT. PMID 11344576, 6631218.
- ATP [cytosol] + glycoursodeoxycholate [cytosol] + H2O [cytosol] -> ADP [cytosol] + glycoursodeoxycholate [extracellular] + H+ [cytosol] + Pi [cytosol]. Transport of Bile Acid, Glycoursodeoxycholate, Active Transport, encoded by ABCB11 or ABCC3 or ABCC11. PMID 19498215. Closed in the default model.
- glycoursodeoxycholate + PAPS -> H+ + PAP + Glycoursodeoxycholic acid 3-sulfate in the cytosol. Glycoursodeoxycholic acid sulfotransferase (EC 2.8.2.14), encoded by SULT2A1. PMID 16949895, 19131563, 25210150. Closed in the default model.
- glycine + hyocholoyl-CoA -> CoA + H+ + glycohyocholic acid in the cytosol. MAR10108, no gene assigned. PMID 12810727, 6884990. Closed in the default model.
- glycine + dehydrocholoyl-CoA -> CoA + H+ + glycodehydrocholic acid in the cytosol. MAR10114, no gene assigned. PMID 12810727, 6884990. Closed in the default model.
- glycine + ursodeoxycholoyl-CoA -> CoA + glycoursodeoxycholate in the cytosol. MAR10131, no gene assigned. Closed in the default model.
- H+ + lithocholate + NADPH + O2 -> 2 H2O + NADP+ + 3-dehydro-Lithocholate in the cytosol. 3-dehydro-lithocholic acid formation (EC 1.14.13.97), encoded by CYP3A4. PMID 15708356, 17263554. Closed in the default model.
- lithocholate + UDP-glucuronate -> UDP + Lithocholic acid-24glucuronide, CDCA-24G in the cytosol. UDP-Glucuronosyltransferase (UGT) cytosolic (lithocholic acid) (EC 2.4.1.17), encoded by UGT2A3 or UGT2B7 or UGT2A1 or UGT1A3. PMID 17058234, 23756265, 25210150. Closed in the default model.
- lithocholate + UDP-glucuronate -> UDP + Lithocholic acid-3glucuronide, CDCA-3G in the cytosol. UDP-Glucuronosyltransferase (UGT) cytosolic (lithocholic acid) (EC 2.4.1.17), encoded by UGT2A3 or UGT2B7 or UGT2A1. PMID 17058234, 23756265, 25210150, 16749861, 10529008, 21995321. Closed in the default model.
- lithocholate + PAPS -> H+ + PAP + Lithocholic acid 3-sulfate in the cytosol. Lithocholic acid sulfotransferase (EC 2.8.2.14), encoded by SULT2A1. PMID 16949895, 19131563, 25210150. Closed in the default model.
- taurine + Ursodeoxycholyl Coenzyme A -> CoA + tauroursodeoxycholate in the cytosol. Formation of Tauroursodeoxycholate, encoded by BAAT. PMID 11344576, 6631218.
- ATP [cytosol] + H2O [cytosol] + tauroursodeoxycholate [cytosol] -> ADP [cytosol] + H+ [cytosol] + Pi [cytosol] + tauroursodeoxycholate [extracellular]. Transport of Bile Acid, Tauroursodeoxycholate, Active Transport, encoded by ABCB11 or ABCC3 or ABCC11. PMID 19498215. Closed in the default model.
- PAPS + tauroursodeoxycholate -> H+ + PAP + Tauroursodeoxycholic acid 3-sulfate in the cytosol. Tauroursodeoxycholic acid sulfotransferase (EC 2.8.2.14), encoded by SULT2A1. PMID 16949895, 19131563, 25210150. Closed in the default model.
- taurine + omega-muricholoyl-CoA -> CoA + H+ + tauro-omega-muricholic acid in the cytosol. MAR10099, no gene assigned. PMID 12810727, 6884990. Closed in the default model.
- taurine + hyocholoyl-CoA -> CoA + H+ + taurohyocholic acid in the cytosol. MAR10107, no gene assigned. PMID 12810727, 6884990. Closed in the default model.
- taurine + dehydrocholoyl-CoA -> CoA + H+ + taurodehydrocholic acid in the cytosol. MAR10113, no gene assigned. PMID 12810727, 6884990. Closed in the default model.
- taurine + ursodeoxycholoyl-CoA -> CoA + tauroursodeoxycholate in the cytosol. MAR10130, no gene assigned. Closed in the default model.
- cholate + H+ + NADPH + O2 -> 2 H2O + NADP+ + 3-Dehydrocholic acid; 3oxo-7alpha,12alpha-Dihydroxy-5beta-cholan-24-oic acid in the cytosol. 3-dehydrocholic acid formation (EC 1.14.13.97), encoded by CYP3A4. PMID 15708356, 17263554. Closed in the default model.
- cholate + UDP-glucuronate -> UDP + Cholic acid-24glucuronide, CA-24G in the cytosol. UDP-Glucuronosyltransferase (UGT) cytosolic (cholic acid) (EC 2.4.1.17), encoded by UGT2A1. PMID 10529008, 8244999, 21995321, 23756265. Closed in the default model.
- cholate + PAPS -> H+ + PAP + Cholic acid 3-sulfate in the cytosol. Cholic acid sulfotransferase (EC 2.8.2.14), encoded by SULT2A1. PMID 16949895, 19131563, 25210150. Closed in the default model.
- 7alpha-hydroxycholest-4-en-3-one + H+ + NADPH -> 7alpha-hydroxy-5beta-cholestan-3-one + NADP+ in the cytosol. MAR01673 (EC 1.3.1.3, 1.3.99.6), encoded by AKR1D1. PMID 7508385. Closed in the default model.
- 7alpha-hydroxy-5beta-cholestan-3-one + H+ + NADPH -> 5beta-cholestane-3alpha,7alpha-diol + NADP+ in the cytosol. MAR01676 (EC 1.1.1.213, 1.1.1.50), encoded by AKR1C2 or AKR1C1 or AKR1C3 or AKR1C4. PMID 1554355, 1591235, 3459552. Closed in the default model.
- 5beta-cholestane-3alpha,7alpha-diol + H+ + NADPH + O2 -> 5beta-cholestane-3alpha,7alpha,26-triol + H2O + NADP+ in the cytosol. MAR01681 (EC 1.14.13.15), encoded by CYP27A1. PMID 1708392, 2019602, 9660774. Closed in the default model.
- 5beta-cholestane-3alpha,7alpha-diol + H+ + NADPH + O2 -> H2O + NADP+ + 5beta-cholestane-3alpha,7alpha,27-triol in the cytosol. RE1826C (EC 1.1.1.1), no gene assigned. PMID 11454857. Closed in the default model.
- NAD+ + 5beta-cholestane-3alpha,7alpha,27-triol -> 3alpha,7alpha-dihydroxy-5beta-cholestan-26-al + H+ + NADH in the cytosol. RE1804C (EC 1.5.3.11), no gene assigned. PMID 9660774. Closed in the default model.
- 3alpha,7alpha-dihydroxy-5beta-cholestan-26-al + H+ + NADH -> 5beta-cholestane-3alpha,7alpha,26-triol + NAD+ in the cytosol. MAR01684 (EC 1.1.1.1), encoded by ADHFE1 or ADH6 or ADH1A or ADH7 or ADH1B or ADH5 or ADH4 or ADH1C. PMID 5487878, 6338006, 6379302. Closed in the default model.
- 3alpha,7alpha-dihydroxy-5beta-cholestan-26-al + H2O + NAD+ -> 3alpha,7alpha-dihydroxy-5beta-cholestanate + 2 H+ + NADH in the cytosol. MAR01692 (EC 1.2.1.3), encoded by ALDH3A2 or ALDH2 or ALDH1B1 or ALDH9A1 or ALDH7A1. PMID 11182138, 8155713, 9538213. Closed in the default model.
- 3alpha,7alpha-dihydroxy-5beta-cholestanate + ATP + CoA -> 25(R)DHCA-CoA + AMP + PPi in the cytosol. MAR01697 (EC 6.2.1.28, 6.2.1.7), encoded by SLC27A5 or SLC27A2. PMID 10479480, 10749848, 11980911.
- 25(R)DHCA-CoA + CoA + O2 -> chenodeoxycholoyl-CoA + H2O + propanoyl-CoA in the cytosol. Propionyl Coenzyme A C2-Trimethyltridecanoyltransferase (EC 2.3.1.154), no gene assigned. PMID 10706581. Closed in the default model.
- chenodeoxycholoyl-CoA + H2O -> chenodiol + CoA + H+ in the cytosol. MAR01718 (EC 3.1.2.2), encoded by ACOT7 or ACOT2 or BAAT or ACOT4 or ACOT1 or ACOT6. PMID 11673457, 11454857, 10944470, 10817395. Closed in the default model.
- AMP + chenodeoxycholoyl-CoA + PPi <-> ATP + chenodiol + CoA in the cytosol. MAR01726 (EC 6.2.1.7), encoded by SLC27A5 or SLC27A2. PMID 10749848, 10884298, 15026425, 438652, 6173037.
- chenodiol + PAPS -> H+ + PAP + sulfochenodeoxycholate in the cytosol. MAR01729 (EC 2.8.2.14), encoded by SULT2A1. Closed in the default model.
- H2O + sulfochenodeoxycholate -> chenodiol + H+ + sulfate in the cytosol. MAR01730 (EC 3.1.6.2), encoded by STS. PMID 1606923, 10049998.
- 3alpha,7alpha-dihydroxy-5beta-cholestan-26-al + H2O + NADP+ -> 3alpha,7alpha-dihydroxy-5beta-cholestanate + 2 H+ + NADPH in the cytosol. RE1807C (EC 5.3.3.8), no gene assigned. PMID 9660774. Closed in the default model.
- 7alpha-hydroxy-5beta-cholestan-3-one + H+ + NADH -> 5beta-cholestane-3alpha,7alpha-diol + NAD+ in the cytosol. MAR01678 (EC 1.1.1.50), encoded by AKR1C4. PMID 1554355, 1591235, 3459552. Closed in the default model.
- 5beta-cholestane-3alpha,7alpha-diol + H+ + NADPH + O2 -> 5beta-cholestane-3alpha,7alpha,26-triol + H2O + NADP+ in the mitochondria. MAR01682 (EC 1.14.13.15), encoded by CYP27A1. PMID 1708392, 2019602, 9660774. Closed in the default model.